One subsystem of BbigeminaBOND (maureencarey/paradigm), a genome-scale metabolic model of an organism or community that the file does not name: 3 reactions and 2 genes.
The model file names no subsystems; reactions are grouped by the subsystem or pathway that their identifiers have in BiGG, VMH, KEGG or MetaCyc, so a group may be only a fragment of its pathway.

1. Folate reductase, EC 1.5.1.3
   Folate + H+ + NADPH => 7,8-Dihydrofolate + NADP+  (cytoplasm)
   Genes: BBBOND_0200560-t26_1-p1
   Rhea 31103, 31106; KEGG R02236; MetaNetX MNXR97400

2. Dihydrofolate reductase (NAD+), EC 1.5.1.3
   7,8-Dihydrofolate + H+ + NADH => NAD+ + 5,6,7,8-Tetrahydrofolate  (cytoplasm)
   Genes: BBBOND_0200560-t26_1-p1
   KEGG R00936; MetaNetX MNXR97402

3. Glycine cleavage complex, EC 2.1.2.10
   S Aminomethyldihydrolipoylprotein + 5,6,7,8-Tetrahydrofolate => Dihydrolipolprotein + 5,10-Methylenetetrahydrofolate + Ammonium  (cytoplasm)
   Genes: BBBOND_0207940-t26_1-p1
   KEGG R04125; MetaNetX MNXR100068

Genes: BBBOND_0207940-t26_1-p1, BBBOND_0200560-t26_1-p1

Subsystem: One carbon pool by folate